Phosphatidylcholine Biosynthesis PC(22:5(7Z,10Z,13Z,16Z,19Z)/18:2(9Z,12Z)) (SMP0166729, PW168398)

Organism: Rattus norvegicus
Category: Metabolite Pathway / Metabolic
Propagated by homology from PW015819

Summary
Phosphatidylcholines (PC) are a class of phospholipids that incorporate a phosphocholine headgroup into a diacylglycerol backbone. They are the most abundant phospholipid in eukaryotic cell membranes and has both structural and signalling roles. In eukaryotes, there exist two phosphatidylcholine biosynthesis pathways: the Kennedy pathway and the methylation pathway. The Kennedy pathway begins with the direct phosphorylation of free choline into phosphocholine followed by conversion into CDP-choline and subsequently phosphatidylcholine. It is the major synthesis route in animals. The methylation pathway involves the 3 successive methylations of phosphatidylethanolamine to form phosphatidylcholine. The first reaction of the Kennedy pathway involves the cytosol-localized enzyme choline/ethanolamine kinase catalyzing the conversion of choline into phosphocholine. Second, choline-phosphate cytidylyltransferase, localized to the endoplasmic reticulum membrane, catalyzes the conversion of phosphocholine to CDP-choline. Last, choline/ethanolaminephosphotransferase catalyzes phosphatidylcholine biosynthesis from CDP-choline. It requires either magnesium or manganese ions as cofactors. A parallel Kennedy pathway forms phosphatidylethanolamine from ethanolamine - the only difference being a different enzyme, ethanolamine-phosphate cytidylyltransferase, catalyzing the second step. Phosphatidylethanolamine is also synthesized from phosphatidylserine in the mitochondrial membrane by phosphatidylserine decarboxylase. Phosphatidylethanolamine funnels into the methylation pathway in which phosphatidylethanolamine N-methyltransferase (PEMT) then catalyzes three sequential N-methylation steps to convert phosphatidylethanolamine to phosphatidylcholine. PEMT uses S-adenosyl-L-methionine as a methyl donor.

Reactions among these elements
1. Ethanolamine + Adenosine triphosphate => O-Phosphoethanolamine + Adenosine diphosphate + Hydrogen Ion; catalysed by Choline/ethanolamine kinase (Chka)
2. Cytidine triphosphate + O-Phosphoethanolamine => Pyrophosphate + CDP-ethanolamine; catalysed by Ethanolamine-phosphate cytidylyltransferase (Pcyt2)
3. CDP-ethanolamine + DG(22:5(7Z,10Z,13Z,16Z,19Z)/18:2(9Z,12Z)/0:0) => Cytidine monophosphate + PE(22:5(7Z,10Z,13Z,16Z,19Z)/18:2(9Z,12Z)); catalysed by Choline/ethanolaminephosphotransferase
4. S-Adenosylmethionine + PE(22:5(7Z,10Z,13Z,16Z,19Z)/18:2(9Z,12Z)) => S-Adenosylhomocysteine + PE-NMe(22:5(7Z,10Z,13Z,16Z,19Z)/18:2(9Z,12Z)); catalysed by Phosphatidylethanolamine N-methyltransferase
5. PE-NMe(22:5(7Z,10Z,13Z,16Z,19Z)/18:2(9Z,12Z)) + S-Adenosylmethionine => PE-NMe2(22:5(7Z,10Z,13Z,16Z,19Z)/18:2(9Z,12Z)) + S-Adenosylhomocysteine; catalysed by Phosphatidylethanolamine N-methyltransferase
6. S-Adenosylmethionine + PE-NMe2(22:5(7Z,10Z,13Z,16Z,19Z)/18:2(9Z,12Z)) => S-Adenosylhomocysteine + PC(22:5(7Z,10Z,13Z,16Z,19Z)/18:2(9Z,12Z)); catalysed by Phosphatidylethanolamine N-methyltransferase
7. Choline + Adenosine triphosphate => Phosphorylcholine + Adenosine diphosphate; catalysed by Choline/ethanolamine kinase (Chka)
8. Phosphorylcholine + Cytidine triphosphate + Hydrogen Ion => CDP-Choline + Pyrophosphate; catalysed by Choline-phosphate cytidylyltransferase (Pcyt1a)
9. CDP-Choline + DG(22:5(7Z,10Z,13Z,16Z,19Z)/18:2(9Z,12Z)/0:0) => Cytidine monophosphate + Hydrogen Ion + PC(22:5(7Z,10Z,13Z,16Z,19Z)/18:2(9Z,12Z)); catalysed by Choline/ethanolaminephosphotransferase
10. Phosphorylcholine => CDP-Choline; catalysed by Choline-phosphate cytidylyltransferase A (Pcyt2)
11. PS(22:5(7Z,10Z,13Z,16Z,19Z)/18:2(9Z,12Z)) => PE(22:5(7Z,10Z,13Z,16Z,19Z)/18:2(9Z,12Z)) + Carbon dioxide; catalysed by Phosphatidylserine decarboxylase

Proteins
Ethanolamine-phosphate cytidylyltransferase (Pcyt2, Q6AZ30); Ethanolamine-phosphate cytidylyltransferase (Pcyt2, O88637); Phosphatidylethanolamine N-methyltransferase (Pemt, Q08388); Phosphatidylethanolamine N-methyltransferase (Pemt, Q5BK89); Choline-phosphate cytidylyltransferase; Choline/ethanolamine kinase; Choline/EthanolaminePhosphoTransferase

Genes in the diagram
Pcyt1b, Etnk2, Selenoi, Pisd

Metabolites
Adenosine diphosphate; Adenosine triphosphate; Carbon dioxide; CDP-Choline; CDP-ethanolamine; Choline; Cytidine monophosphate; Cytidine triphosphate; DG(22:5(7Z,10Z,13Z,16Z,19Z)/18:2(9Z,12Z)/0:0); Ethanolamine; Hydrogen Ion; O-Phosphoethanolamine; PC(22:5(7Z,10Z,13Z,16Z,19Z)/18:2(9Z,12Z)); PE(22:5(7Z,10Z,13Z,16Z,19Z)/18:2(9Z,12Z)); PE-NMe(22:5(7Z,10Z,13Z,16Z,19Z)/18:2(9Z,12Z)); PE-NMe2(22:5(7Z,10Z,13Z,16Z,19Z)/18:2(9Z,12Z)); Phosphorylcholine; PS(22:5(7Z,10Z,13Z,16Z,19Z)/18:2(9Z,12Z)); Pyrophosphate; S-Adenosylhomocysteine; S-Adenosylmethionine

References
PMID 10493918, PMID 15489334, PMID 22673903, PMID 15057822, PMID 15632090